One subsystem of P1_B4 (Mvgnu/glyclact), a genome-scale metabolic model of an organism or community that the file does not name: 6 reactions and 4 genes.
The model file names no subsystems; reactions are grouped by the subsystem or pathway that their identifiers have in BiGG, VMH, KEGG or MetaCyc, so a group may be only a fragment of its pathway.

1. 4 Hydroxyphenylpyruvateoxygen oxidoreductase, EC 1.13.11.27
   3-(4-Hydroxyphenyl)pyruvate + O2 -> CO2 + Homogentisate  (cytosol)
   Genes: PKLBCIOL_05867
   Rhea 16189, 16190; KEGG R02521; MetaNetX MNXR94843

2. Homogentisateoxygen 1 2 oxidoreductase  decyclizing, EC 1.13.11.5
   Homogentisate + O2 -> 4 Maleylacetoacetate + H+  (cytosol)
   Genes: PKLBCIOL_05869
   Rhea 15449, 15450; KEGG R02519; MetaNetX MNXR100628

3. Maleylacetoacetate isomerase, EC 5.2.1.2
   4 Maleylacetoacetate -> 4 Fumarylacetoacetate  (cytosol)
   Rhea 14817, 14818; KEGG R03181; MetaNetX MNXR101325

4. Fumarylacetoacetase, EC 3.7.1.2
   4 Fumarylacetoacetate + H2O -> Acetoacetate + Fumarate + H+  (cytosol)
   Genes: PKLBCIOL_05868
   Rhea 10244, 10245; KEGG R01364; MetaNetX MNXR99706

5. 2-hydroxyhepta-2,4-diene-1,7-dioate isomerase
   2-Hydroxyhepta-2-4-dienedioate <-> 2-Oxohept-3-ene-1,7-dioate  (cytosol)
   Genes: PKLBCIOL_03062
   MetaNetX MNXR143163

6. 2-oxo-hept-3-ene-1,7-dioate hydratase, EC 4.2.1.-
   2-Oxohept-3-ene-1,7-dioate + H2O -> 2,4-Dihydroxyhept-2-enedioate  (cytosol)
   KEGG R04132; MetaNetX MNXR143260

Genes: PKLBCIOL_05867, PKLBCIOL_05868, PKLBCIOL_05869, PKLBCIOL_03062

Subsystem: Tyrosine metabolism